Path2Models BMID000000142402: Polycyclic aromatic hydrocarbon degradation
Organism: Pseudomonas putida (strain BIRD-1)
1 reaction and 2 genes.
The model assigns no subsystems; reactions are grouped by the KEGG pathway of their KEGG reaction, so a group may be only a fragment of its pathway. Arrows are two-way because the pipeline did not curate directions.

reaction | equation | compartment | EC | gene rule | PMID
MNXR4119_i: Protocatechuate:oxygen 3,4-oxidoreductase (decyclizing) | 2 H(+) + 3-carboxy-cis,cis-muconate(3-) ⇌ 3,4-dihydroxybenzoate + dioxygen | intracellular | 1.13.11.3 | PPUBIRD1_4351 or PPUBIRD1_4352 | -

Genes: PPUBIRD1_4351, PPUBIRD1_4352